A KEGG organism pathway
Organism: Leuconostoc mesenteroides KFRI-MG (Prokaryotes > Bacteria > Bacilli > Leuconostoc)
Genes are placed on KEGG's reference pathway by orthology. The organism may not use every step.

[Reaction sequence 1]
1) Acetyl-CoA <=> Acetyl phosphate. Acetyl-CoA + Orthophosphate <=> CoA + Acetyl phosphate (R00230, EC 2.3.1.8). Catalysed by phosphate acetyltransferase: LMES_1244.
2) Acetyl phosphate <=> Acetate. ATP + Acetate <=> ADP + Acetyl phosphate (R00315, EC 2.7.2.1). Catalysed by acetate kinase: LMES_0402, LMES_1062.

This pathway is Taurine and hypotaurine metabolism - Leuconostoc mesenteroides KFRI-MG.
KEGG pathway lmk00430
Class: Metabolism > Metabolism of other amino acids

[Modules complete in this genome]
  Phosphate acetyltransferase-acetate kinase pathway, acetyl-CoA => acetate (M00579)
